GCF_964246075.1 (pascalaldo/bigg_models_data): Purine metabolism
Organism: an organism or community that the file does not name
8 reactions and 4 genes.
The model file names no subsystems; reactions are grouped by the subsystem or pathway that their identifiers have in BiGG, VMH, KEGG or MetaCyc, so a group may be only a fragment of its pathway.

- DGDP + H+ + Phosphoenolpyruvate => DGTP + Pyruvate in the cytosol. DGTP:pyruvate 2-O-phosphotransferase, cytosol (EC 2.7.1.40), encoded by CLOINNGCF_964246075_06855. Rhea 30791, 30792; KEGG R01858; MetaNetX MNXR95613.
- Allantoin [extracellular space] + H+ [extracellular space] => Allantoin [cytosol] + H+ [cytosol]. Allantoin transport in via proton symport, no gene assigned. MetaNetX MNXR95770.
- ATP + Reduced FMN => DATP + FMN C17H19N4O9P + H2O in the cytosol. ANTDR, encoded by CLOINNGCF_964246075_09170.
- ATP + GTP + 6 H+ => AMP + PppGpp in the cytosol. GDPDPKE, encoded by CLOINNGCF_964246075_14460.
- H2O + PppGpp => GTP + 7 H+ + Diphosphate in the cytosol. PPGPPDPE, encoded by CLOINNGCF_964246075_14460.
- ATP + IDP <=> ADP + ITP in the cytosol. Nucleoside diphosphate kinase  ATPIDP (EC 2.7.4.6), encoded by CLOINNGCF_964246075_04830. Rhea 30347, 30348; KEGG R00722; MetaNetX MNXR101941.
- Reduced FMN + GTP => DGTP + FMN C17H19N4O9P + H2O in the cytosol. RNTR2_2, encoded by CLOINNGCF_964246075_09170.
- DADP + H+ + Phosphoenolpyruvate => DATP + Pyruvate in the cytosol. DATP:pyruvate O2-phosphotransferase Purine metabolism EC:2.7.1.40, encoded by CLOINNGCF_964246075_06855. Rhea 30727, 30728; KEGG R01138; MetaNetX MNXR97145.

Genes: CLOINNGCF_964246075_06855, CLOINNGCF_964246075_09170, CLOINNGCF_964246075_14460, CLOINNGCF_964246075_04830